Lactobacillus paracasei NRIC 1981 (Tjmoutinho/Lactobacillus): Retinol metabolism
Organism: Lacticaseibacillus paracasei NRIC 1981
4 reactions and 3 genes.
The model file names no subsystems; reactions are grouped by the subsystem or pathway that their identifiers have in BiGG, VMH, KEGG or MetaCyc, so a group may be only a fragment of its pathway.

reaction | equation | compartment | EC | gene rule | PMID
Palmitoyl-CoA:retinol O-acyltransferase | Palmitoyl-CoA + Retinol ⇌ CoA + Retinol palmitate | cytosol | 2.3.1.76 | 1435040_._3_._peg_._2157 | -
Acyl-CoA:retinol O-acyltransferase | Retinol + Acyl-CoA ⇌ CoA + H+ + Retinyl ester | cytosol | 2.3.1.76 | 1435040_._3_._peg_._2157 | -
Retinol:NAD+ oxidoreductase | NAD + Retinol ⇌ NADH + H+ + Retinal | cytosol | 1.1.1.1, 1.1.1.105 | 1435040_._3_._peg_._1937 or 1435040_._3_._peg_._2446 | -
Palmitoyl-CoA:retinol O-acyltransferase | Palmitoyl-CoA + 11-cis-Retinol ⇌ CoA + 11-cis-Retinyl palmitate | cytosol | 2.3.1.76 | 1435040_._3_._peg_._2157 | -